One subsystem of JX_bin_31_pep (JianfengLiu1/Biohydrogen_GEMs_iMeta), a genome-scale metabolic model of an organism or community that the file does not name: 3 reactions and 1 gene.
The model file names no subsystems; reactions are grouped by the subsystem or pathway that their identifiers have in BiGG, VMH, KEGG or MetaCyc, so a group may be only a fragment of its pathway.

1. OIVD2E
   (S)-3-Methyl-2-oxopentanoate + CoA + 4 H+ + NAD+ → CO2 + 2-methylbutanoyl-CoA + NADH  (cytosol)

2. SR5
   Glycine betaine + Phosphate + Reduced thioredoxin + H+ → Acetyl phosphate + H2O + Trimethylamine + Oxidized thioredoxin  (cytosol)

3. VOR2bE
   3-Methyl-2-oxobutanoate + CoA + Oxidized ferredoxin → CO2 + Reduced ferredoxin + H+ + Isobutyryl-CoA  (cytosol)
   Genes: JX_bin_31_GM000404

Subsystem: Stickland Reaction